# Cardiolipin Biosynthesis CL(a-13:0/17:0/i-22:0/i-24:0) (SMP0224407)

Organism: Homo sapiens
Category: Metabolite Pathway / Metabolic

## Summary
Cardiolipin (CL) is an important component of the inner mitochondrial membrane where it constitutes about 20% of the total lipid composition. It is essential for the optimal function of numerous enzymes that are involved in mitochondrial energy metabolism (Wikipedia). Cardiolipin biosynthesis occurs mainly in the mitochondria, but there also exists an alternative synthesis route for CDP-diacylglycerol that takes place in the endoplasmic reticulum. This second route may supplement this pathway. All membrane-localized enzymes are coloured dark green in the image. First, dihydroxyacetone phosphate (or glycerone phosphate) from glycolysis is used by the cytosolic enzyme glycerol-3-phosphate dehydrogenase [NAD(+)] to synthesize sn-glycerol 3-phosphate. Second, the mitochondrial outer membrane enzyme glycerol-3-phosphate acyltransferase esterifies an acyl-group to the sn-1 position of sn-glycerol 3-phosphate to form 1-acyl-sn-glycerol 3-phosphate (lysophosphatidic acid or LPA). Third, the enzyme 1-acyl-sn-glycerol-3-phosphate acyltransferase converts LPA into phosphatidic acid (PA or 1,2-diacyl-sn-glycerol 3-phosphate) by esterifying an acyl-group to the sn-2 position of the glycerol backbone. PA is then transferred to the inner mitochondrial membrane to continue cardiolipin synthesis. Fourth, magnesium-dependent phosphatidate cytidylyltransferase catalyzes the conversion of PA into CDP-diacylglycerol. Fifth, CDP-diacylglycerol--glycerol-3-phosphate 3-phosphatidyltransferase synthesizes phosphatidylglycerophosphate (PGP). Sixth, phosphatidylglycerophosphatase and protein-tyrosine phosphatase dephosphorylates PGP to form phosphatidylglycerol (PG). Last, cardiolipin synthase catalyzes the synthesis of cardiolipin by transferring a phosphatidyl group from a second CDP-diacylglycerol to PG. It requires a divalent metal cation cofactor.

## Reactions among these elements
1. Dihydroxyacetone phosphate + NADH => Glycerol 3-phosphate + NAD; catalyst: Glycerol-3-phosphate dehydrogenase [NAD(+)], cytoplasmic (GPD1)
2. Anteisotridecanoyl-CoA + Glycerol 3-phosphate => Coenzyme A + LysoPA(a-13:0/0:0); catalyst: Glycerol-3-phosphate acyltransferase (GPAM)

## Proteins
Glycerol-3-phosphate dehydrogenase [NAD(+)], cytoplasmic (GPD1, P21695); 1-Acyl-sn-glycerol-3-phosphate acyltransferase epsilon (AGPAT5, Q9NUQ2); Phosphatidate cytidylyltransferase 2 (CDS2, O95674); CDP-diacylglycerol--glycerol-3-phosphate 3-phosphatidyltransferase, mitochondrial (PGS1, Q32NB8); Phosphatidylglycerophosphatase and protein-tyrosine phosphatase 1 (PTPMT1, Q8WUK0); Cardiolipin synthase (CRLS1, Q9UJA2); Glycerol-3-phosphate acyltransferase

## Genes in the diagram
GPAM

## Metabolites
Anteisotridecanoyl-CoA; CDP-DG(i-22:0/i-24:0); Coenzyme A; Cytidine monophosphate; Cytidine triphosphate; Dihydroxyacetone phosphate; Glycerol 3-phosphate; Heptadecanoyl-CoA; Hydrogen Ion; LysoPA(a-13:0/0:0); NAD; NADH; PG(16:0/16:0); Phosphate; Pyrophosphate; Water

## References
PMID 16678169, PMID 21173190, PMID 22409430, PMID 18238778, PMID 16460752, PMID 24549054, PMID 7772607, PMID 14702039, PMID 17974005